genome-scale metabolic model for Pseudomonas aeruginosa PAO1 (medeirosfilho1/Integration-paeruginosa): Pyrimidine salvage
Organism: Pseudomonas aeruginosa PAO1
7 reactions and 7 genes.

1. ATP:UMP phosphotransferase, EC 2.7.4.14, 2.7.4.22, 2.7.4.4
   ATP + UMP <=> ADP + UDP  (cytosol)
   Genes: (cmk) or (pyrH)
   Note: PROTEIN_ASSOCIATION: Cmk or PyrH
PROTEIN_CLASS: 2.7.4.14|2.7.4.22
SOURCE: iMO1056|Opt208964
DGR: 9.53
DGR_ERROR: 2
KEGG: R00158
METACYC: 2.7.4.22-RXN.c|RXN-12002.c
BIGG: UMPK|UMPKURIDK1|URA6_1|URA6_2|URIDK1
IMO1056: UMPK
KEGG_PATHWAY: Pyrimidine metabolism
METACYC_PATHWAY: Biosynthesis|Metabolic-Clusters|Nucleotide-Biosynthesis|P1-PWY|PRPP-PWY|PUR-NUC-SYN|PWY-5687|PWY0-162|PYR-NUC-SYN|Purine-Nucleotides-Salvage|Pyrimidine-De-Novo-Biosyn
MODELSEED_PATHWAY: Scenario:pyrimidine conversions/UTP to CTP;Scenario:pyrimidine conversions/dCMP to dTMP;Scenario:pyrimidine conversions/CTP to CMP;Scenario:

2. ATP:CMP phosphotransferase, EC 2.7.4.14, 2.7.4.25
   ATP + CMP <=> ADP + CDP  (cytosol)
   Genes: cmk
   Note: PROTEIN_ASSOCIATION: Cmk
PROTEIN_CLASS: 2.7.4.14
SOURCE: iMO1056|Opt208964
DGR: 9.53
DGR_ERROR: 2
KEGG: R00512
METACYC: CMPKI-RXN.c|RXN-11832.c
BIGG: CYTK1|U18
IMO1056: CYTK1
KEGG_PATHWAY: Pyrimidine metabolism
METACYC_PATHWAY: Biosynthesis|Metabolic-Clusters|Nucleotide-Biosynthesis|P1-PWY|PRPP-PWY|PUR-NUC-SYN|PWY-5687|PWY0-162|PWY0-163|PYR-NUC-SYN|Purine-Nucleotides-Salvage|Pyrimidine-De-Novo-Biosyn|Pyrimidine-Nucleotide-Salvage
MODELSEED_PATHWAY: Scenario:pyrimidine conversions/UTP to CTP;Scenario:pyrimidine conversions/UMP to Uracil;Scenario:pyrimidine conversions/dCMP to dTMP;Scenario:pyri

3. UMP:pyrophosphate phosphoribosyltransferase, EC 2.4.2.9
   PPi + UMP => Uracil + PRPP  (cytosol)
   Genes: (pyrR) or (upp)
   Note: PROTEIN_ASSOCIATION: PyrR or Upp
PROTEIN_CLASS: 2.4.2.9
SOURCE: iMO1056|Opt208964
DGR: 12.54
DGR_ERROR: 0.98
KEGG: R00966
METACYC: URACIL-PRIBOSYLTRANS-RXN.c
BIGG: FUR1|UPPRT|UPPRTr
IMO1056: UPPRT
KEGG_PATHWAY: Pyrimidine metabolism
METACYC_PATHWAY: Biosynthesis|Metabolic-Clusters|Nucleotide-Biosynthesis|P1-PWY|PUR-NUC-SYN|PWY0-163|PYR-NUC-SYN|Purine-Nucleotides-Salvage|Pyrimidine-Nucleotide-Salvage
MODELSEED_PATHWAY: Scenario:pyrimidine conversions/UTP to CTP;Scenario:pyrimidine conversions/UMP to Uracil;Scenario:pyrimidine conversions/dCMP to dTMP;Scenario:De Novo Pyrimidine Synthesis/Glutam

4. Cytosine aminohydrolase, EC 3.5.4.1
   H2O + H+ + Cytosine => NH3 + Uracil  (cytosol)
   Genes: codA
   Note: PROTEIN_ASSOCIATION: CodA
PROTEIN_CLASS: 3.5.4.1
SOURCE: iMO1056|Opt208964
DGR: -5.14
DGR_ERROR: 1.46
KEGG: R00974
METACYC: CYTDEAM-RXN.c
BIGG: FCY1
IMO1056: CSND
KEGG_PATHWAY: Pyrimidine metabolism
METACYC_PATHWAY: Biosynthesis|Nucleotide-Biosynthesis|PWY0-163|PYR-NUC-SYN|Pyrimidine-Nucleotide-Salvage
MODELSEED_PATHWAY: Scenario:pyrimidine conversions/UTP to CTP;Scenario:pyrimidine conversions/UMP to Uracil;Scenario:pyrimidine conversions/dCMP to dTMP;Scenario:pyrimidine conversions/CTP to CMP;Scenario:pyrimidine conversions/dTMP to Thymine;Scenario:pyrimidine conversions/dTMP to dTTP;Scenari

5. ATP:dCMP phosphotransferase, EC 2.7.4.14, 2.7.4.25
   ATP + dCMP <=> ADP + dCDP  (cytosol)
   Genes: cmk
   Note: PROTEIN_ASSOCIATION: Cmk
PROTEIN_CLASS: 2.7.4.14
SOURCE: iMO1056|Opt208964
DGR: 9.53
DGR_ERROR: 2
KEGG: R01665
METACYC: RXN-11831.c|RXN-7913.c
BIGG: CYTK2|U17
IMO1056: CYTK2
KEGG_PATHWAY: Pyrimidine metabolism
METACYC_PATHWAY: null
MODELSEED_PATHWAY: Scenario:pyrimidine conversions/UTP to CTP;Scenario:pyrimidine conversions/UMP to Uracil;Scenario:pyrimidine conversions/dCMP to dTMP;Scenario:pyrimidine conversions/CTP to CMP;Scenario:pyrimidine conversions/dTMP to Thymine;Scenario:pyrimidine conversions/dTMP to dTTP;Scenario:pyrimidine conversions/UMP to UTP;Scenario:pyrimidine conversions/dCTP

6. ATP:dTMP phosphotransferase, EC 2.7.4.12, 2.7.4.13, 2.7.4.9
   ATP + dTMP <=> ADP + dTDP  (cytosol)
   Genes: tmk
   Note: PROTEIN_ASSOCIATION: Tmk
PROTEIN_CLASS: 2.7.4.9
SOURCE: iMO1056|Opt208964
DGR: 9.53
DGR_ERROR: 2
KEGG: R02094
METACYC: DTMPKI-RXN.c|RXN-7912.c
BIGG: CDC8|DTMPK
IMO1056: DTMPK
KEGG_PATHWAY: Pyrimidine metabolism
METACYC_PATHWAY: Biosynthesis|Metabolic-Clusters|Nucleotide-Biosynthesis|P1-PWY|PUR-NUC-SYN|PWY-6545|PWY0-166|PYR-NUC-SYN|Purine-Nucleotides-Salvage|Pyrimid-Deoxyribonucleot-De-Novo-Biosyn
MODELSEED_PATHWAY: Scenario:pyrimidine conversions/UTP to CTP;Scenario:pyrimidine conversions/UMP to Uracil;Scenario:pyrimidine conversions/dCMP to dTMP;Scenario:pyrimidine conversions/CTP to CMP;Scen

7. Uridine ribohydrolase, EC 3.2.2.3, 3.2.2.8
   H2O + Uridine => Uracil + D-Ribose  (cytosol)
   Genes: nuh
   Note: PROTEIN_ASSOCIATION: Nuh
PROTEIN_CLASS: 3.2.2.8
SOURCE: Curation
DGR: -0.73
DGR_ERROR: 0.96
KEGG: R01080
METACYC: null
BIGG: PYRNS1
IMO1056: null
KEGG_PATHWAY: pyrimidine ribonucleosides salvage II
METACYC_PATHWAY: null
MODELSEED_PATHWAY: Scenario:pyrimidine conversions/UTP to CTP;Scenario:pyrimidine conversions/UMP to Uracil;Scenario:pyrimidine conversions/dCMP to dTMP;Scenario:pyrimidine conversions/CTP to CMP;Scenario:pyrimidine conversions/dTMP to Thymine;Scenario:pyrimidine conversions/dTMP to dTTP;Scenario:pyrimidine conversions/UMP to UTP;Scenario:pyrimidine conversions/dCTP to dCMP;Sce